Stanieria-Cyanosphaera (paromita98/RECONSTRUCTION-OF-GENOME-SCALE-METABOLIC-MODEL): retinoate biosynthesis I
Organism: Stanieria cyanosphaera
3 reactions and 3 genes.

reaction | equation | compartment | EC | gene rule | PMID
rxn01530_c0: Retinol:NAD+ oxidoreductase | NAD + Retinol <-> H+ + NADH + Retinal | cytosol | 1.1.1.1 | NC_019748_1_3754520_3757081 or NC_019748_1_3991164_3990058 | -
rxn01529_c0: retinal:NAD+ oxidoreductase | H2O + NAD + Retinal <-> 2 H+ + NADH + Tretin M | cytosol | 1.2.1.36 | NC_019748_1_2866264_2867790 | -
rxn11896_c0: retinal:NAD+ oxidoreductase | H2O + NAD + 9-cis-Retinal <-> 2 H+ + NADH + 9-cis-Retinoic acid | cytosol | 1.2.1.36 | NC_019748_1_2866264_2867790 | -

Genes: NC_019748_1_2866264_2867790, NC_019748_1_3754520_3757081, NC_019748_1_3991164_3990058